Citric Acid Cycle in an organism or community that the file does not name
Subsystem of JX_bin_5_pep (JianfengLiu1/Biohydrogen_GEMs_iMeta), a genome-scale metabolic model of an organism or community that the file does not name. It holds 8 reactions and 7 genes.
The model file names no subsystems; reactions are grouped by the subsystem or pathway that their identifiers have in BiGG, VMH, KEGG or MetaCyc, so a group may be only a fragment of its pathway.

1. Aconitate hydratase (ACONT), EC 4.2.1.3
   Citrate ⇌ Isocitrate  (cytosol)
   Genes: JX_bin_5_GM000098

2. Aconitase (half-reaction B, Isocitrate hydro-lyase) (ACONTb), EC 4.2.1.3
   Cis-Aconitate + H2O ⇌ Isocitrate  (cytosol)
   Genes: JX_bin_5_GM000098

3. Isocitrate dehydrogenase (NADP) (ICDHyr), EC 1.1.1.42
   Isocitrate + NADP+ ⇌ 2-Oxoglutarate + CO2 + NADPH  (cytosol)
   Genes: JX_bin_5_GM001884

4. Aconitase (half-reaction A, Citrate hydro-lyase) (ACONTa), EC 4.2.1.3
   Citrate ⇌ Cis-Aconitate + H2O  (cytosol)
   Genes: JX_bin_5_GM000098

5. Fumarase (FUM), EC 4.2.1.2
   Fumarate + H2O ⇌ L-Malate  (cytosol)
   Genes: JX_bin_5_GM001693 and JX_bin_5_GM001694

6. Malate dehydrogenase (MDH), EC 1.1.1.299, 1.1.1.37
   L-Malate + NAD+ ⇌ H+ + NADH + Oxaloacetate  (cytosol)
   Genes: JX_bin_5_GM001790

7. Fumarate reductase (FRD3), EC 1.3.99.1
   2-Demethylmenaquinol 8 + Fumarate → 2-Demethylmenaquinone 8 + Succinate  (cytosol)

8. Succinyl-CoA synthetase (ADP-forming) (SUCOAS), EC 6.2.1.5
   ATP + CoA + Succinate ⇌ ADP + Phosphate + Succinyl-CoA  (cytosol)
   Genes: JX_bin_5_GM000677 or (JX_bin_5_GM000677 and JX_bin_5_GM000678)